pyruvate fermentation to (R)-acetoin I in an organism or community that the file does not name
Subsystem of GCA_003697165.2 (dienerlab/2026_strain_course), a genome-scale metabolic model of an organism or community that the file does not name. It holds 10 reactions and 10 genes.

- NAD + ACTN <=> H+ + NADH + DTYL in the cytosol. Acetoin:NAD+ oxidoreductase (EC 1.1.1.303), encoded by CP033092_2_1377 or CP033092_2_1501 or CP033092_2_4436.
- NADP + ACTN <=> H+ + NADPH + DTYL in the cytosol. (R)-Acetoin:NAD+ oxidoreductase (EC 1.1.1.303), encoded by CP033092_2_1377 or CP033092_2_1501 or CP033092_2_4436.
- NAD + (-)-acetoin <=> H+ + NADH + DTYL in the cytosol. (R)-Acetoin:NAD+ oxidoreductase (EC 1.1.1.303), encoded by CP033092_2_1377 or CP033092_2_1501 or CP033092_2_4436.
- H+ + 2 Pyruvate => CO2 + ALCTT in the cytosol. pyruvate:pyruvate acetaldehydetransferase (decarboxylating) (EC 2.2.1.6), encoded by (CP033092_2_1422 or CP033092_2_27 or CP033092_2_2991 or CP033092_2_3293 or CP033092_2_3692 or CP033092_2_4531) and CP033092_2_3691.
- ALCTT + TPP <=> Pyruvate + 2-Hydroxyethyl-ThPP in the cytosol. 2-Acetolactate pyruvate-lyase (carboxylating) (EC 2.2.1.6), encoded by (CP033092_2_1422 or CP033092_2_27 or CP033092_2_2991 or CP033092_2_3293 or CP033092_2_3692 or CP033092_2_4531) and CP033092_2_3691.
- H+ + Pyruvate + TPP => CO2 + 2-Hydroxyethyl-ThPP in the cytosol. pyruvate:thiamin diphosphate acetaldehydetransferase (decarboxylating) (EC 2.2.1.6), encoded by (CP033092_2_1422 or CP033092_2_27 or CP033092_2_2991 or CP033092_2_3293 or CP033092_2_3692 or CP033092_2_4531) and CP033092_2_3691.
- 2-Hydroxyethyl-ThPP + 2-Oxobutyrate <=> TPP + 2-Aceto-2-hydroxybutanoate in the cytosol. (S)-2-Aceto-2-hydroxybutanoate pyruvate-lyase (carboxylating) (EC 2.2.1.6), encoded by (CP033092_2_1422 or CP033092_2_27 or CP033092_2_2991 or CP033092_2_3293 or CP033092_2_3692 or CP033092_2_4531) and CP033092_2_3691.
- TPP + (2S)-2-hydroxy-2-methyl-3-oxobutanoate <=> Pyruvate + 2-Hydroxyethyl-ThPP in the cytosol. (S)-2-Acetolactate pyruvate-lyase (carboxylating) (EC 2.2.1.6), encoded by (CP033092_2_1422 or CP033092_2_27 or CP033092_2_2991 or CP033092_2_3293 or CP033092_2_3692 or CP033092_2_4531) and CP033092_2_3691.
- H+ + Pyruvate + 2-Oxobutyrate => CO2 + 2-Aceto-2-hydroxybutanoate in the cytosol. pyruvate:2-oxobutanoate acetaldehydetransferase (decarboxylating) (EC 2.2.1.6), encoded by (CP033092_2_1422 or CP033092_2_27 or CP033092_2_2991 or CP033092_2_3293 or CP033092_2_3692 or CP033092_2_4531) and CP033092_2_3691.
- H+ + 2 Pyruvate => CO2 + (2S)-2-hydroxy-2-methyl-3-oxobutanoate in the cytosol. pyruvate:pyruvate acetaldehydetransferase (decarboxylating) (EC 2.2.1.6), encoded by (CP033092_2_1422 or CP033092_2_27 or CP033092_2_2991 or CP033092_2_3293 or CP033092_2_3692 or CP033092_2_4531) and CP033092_2_3691.

Genes: CP033092_2_1422, CP033092_2_27, CP033092_2_2991, CP033092_2_3293, CP033092_2_3692, CP033092_2_4531, CP033092_2_3691, CP033092_2_1377, CP033092_2_1501, CP033092_2_4436